Path2Models BMID000000141668: Pentose and glucuronate interconversions
Organism: Cellulophaga algicola (strain DSM 14237 / IC166 / ACAM 630)
10 reactions and 13 genes.
The model assigns no subsystems; reactions are grouped by the KEGG pathway of their KEGG reaction, so a group may be only a fragment of its pathway. Arrows are two-way because the pipeline did not curate directions.

reaction | equation | compartment | EC | gene rule | PMID
D-Ribulose-5-phosphate 3-epimerase | D-xylulose 5-phosphate(2-) <-> D-ribulose 5-phosphate(2-) | intracellular | 5.1.3.1 | Celal_2233 or MetaCyc_GHJ1_2265_MONOMER | -
beta-D-glucuronoside glucuronosohydrolase | acceptor beta-D-glucuronoside + H2O <-> D-glucopyranuronate + a primary alcohol | intracellular | 3.2.1.31 | Celal_3583 | -
ATP:D-xylulose 5-phosphotransferase | H(+) + D-xylulose 5-phosphate(2-) + ADP <-> ATP + D-Xylulose | intracellular | 2.7.1.17 | Celal_2450 | -
D-xylose aldose-ketose-isomerase | D-xylose <-> D-Xylulose | intracellular | 5.3.1.5 | Celal_2451 | -
2,5-dioxopentanoate:NADP+ 5-oxidoreductase | H2O + NADP(+) + 2,5-dioxopentanoate <-> 2 H(+) + 2-oxoglutarate + NADPH | intracellular | 1.2.1.-, 1.2.1.26, 1.2.1.3 | Celal_1230 or Celal_3659 | -
UDP-glucose:NAD+ 6-oxidoreductase | H2O + UDP-D-glucose(2-) + 2 NAD(+) <-> 3 H(+) + 2 NADH(2-) + UDP-alpha-D-glucuronate(3-) | intracellular | 1.1.1.22 | Celal_3146 or MetaCyc_GHJ1_3201_MONOMER | -
D-Altronate:NAD+ 3-oxidoreductase | H(+) + NADH(2-) + D-Tagaturonate <-> D-altronate + NAD(+) | intracellular | 1.1.1.57, 1.1.1.58 | Celal_2508 | -
D-altronate hydro-lyase (2-dehydro-3-deoxy-D-gluconate-forming) | H2O + 2-dehydro-3-deoxy-D-gluconate <-> D-altronate | intracellular | 4.2.1.7 | Celal_2507 or MetaCyc_GHJ1_2545_MONOMER | -
2-Dehydro-3-deoxy-D-gluconate:NAD+ 5-oxidoreductase | H(+) + NADH(2-) + 3-deoxy-D-glycero-hexo-2,5-diulosonate <-> 2-dehydro-3-deoxy-D-gluconate + NAD(+) | intracellular | 1.1.1.125, 1.1.1.127 | Celal_2519 | -
D-mannonate hydro-lyase | H2O + 2-dehydro-3-deoxy-D-gluconate <-> D-mannonate | intracellular | 4.2.1.8 | - | -

Genes: Celal_2233, MetaCyc_GHJ1_2265_MONOMER, Celal_3583, Celal_2450, Celal_2451, Celal_3146, MetaCyc_GHJ1_3201_MONOMER, Celal_2507, MetaCyc_GHJ1_2545_MONOMER, Celal_2508, Celal_2519, Celal_1230, Celal_3659